Glutathione metabolism in Enterococcus faecium Aus0004
Subsystem of 1155766.14 (emmamglass/PATHGENN), a genome-scale metabolic model of Enterococcus faecium Aus0004. It holds 5 reactions and 6 genes.
The model file names no subsystems; reactions are grouped by the subsystem or pathway that their identifiers have in BiGG, VMH, KEGG or MetaCyc, so a group may be only a fragment of its pathway.
The model names genes by KEGG entries, such as tav:G4V39_07670. These are probably homologs, not this organism's own genes.

1. Cytosol Aminopeptidase, EC 3.4.11.1, 3.4.11.2, 3.4.11.23
   R-S-Cysteinylglycine + H2O <-> R-S-Alanine + Glycine  (cytosol)
   Genes: tav:G4V39_07670

2. L-cysteinylglycine dipeptidase, EC 3.4.11.1, 3.4.11.2, 3.4.11.23
   Cys-Gly + H2O <-> Glycine + L-Cysteine  (cytosol)
   Genes: tav:G4V39_07670

3. Gamma-Glutamylcysteine Synthetase, EC 6.3.2.2
   L-Cysteine + ATP + L-Glutamate -> gamma-Glutamylcysteine + ADP + Phosphate + H+  (cytosol)
   Genes: efc:EFAU004_00143

4. Glutathione Reductase (Nadph), EC 1.6.4.2, 1.8.1.7
   Oxidized glutathione + NADPH + H+ <-> 2 GSH + NADP  (cytosol)
   Genes: efc:EFAU004_02846 or efc:EFAU004_01155 or llm:llmg_2331

5. GLUTATHIONE PEROXIDASE 6, EC 1.11.1.9
   H2O2 + 2 GSH -> 2 H2O + Oxidized glutathione  (cytosol)
   Genes: efc:EFAU004_00461

Genes: efc:EFAU004_02846, efc:EFAU004_01155, llm:llmg_2331, efc:EFAU004_00143, efc:EFAU004_00461, tav:G4V39_07670